GCA_006742065.1 (dienerlab/2026_strain_course): 4-oxopentanoate degradation
Organism: an organism or community that the file does not name
30 reactions and 4 genes.

reaction | equation | compartment | EC | gene rule | PMID
rxn00598_c0: Succinyl-CoA:acetyl-CoA C-acyltransferase | CoA + 3-Oxoadipyl-CoA => Acetyl-CoA + Succinyl-CoA | cytosol | 2.3.1.16, 2.3.1.9 | AP019716_1_414 | -
rxn00178_c0: Acetyl-CoA:acetyl-CoA C-acetyltransferase | 2 Acetyl-CoA <=> CoA + Acetoacetyl-CoA | cytosol | 2.3.1.16, 2.3.1.9 | AP019716_1_414 | -
rxn01453_c0: (R)-3-Hydroxybutanoyl-CoA:NADP+ oxidoreductase | H+ + NADPH + Acetoacetyl-CoA => NADP + (R)-3-Hydroxybutanoyl-CoA | cytosol | 1.1.1.36 | AP019716_1_1531 or AP019716_1_2276 | -
rxn03861_c0: (S)-3-Hydroxybutanoyl-CoA:NADP+ oxidoreductase | 2 H+ + NADPH + Acetoacetyl-CoA => NADP + 3-Hydroxybutanoyl-CoA | cytosol | 1.1.1.157 | AP019716_1_1531 or AP019716_1_2276 or AP019716_1_321 | -
rxn11381_c0: 3_Hydroxybutyryl_CoA_reductase | NAD + M_3_Hydroxybutyryl_CoA <=> 2 H+ + NADH + Acetoacetyl-CoA | cytosol | 1.1.1.36 | AP019716_1_1531 or AP019716_1_2276 | -
rxn00676_c0: acetyl-CoA:propanoyl-CoA 2-C-acetyltransferase | Acetyl-CoA + Propionyl-CoA <=> CoA + 2-Methylacetoacetyl-CoA | cytosol | 2.3.1.16, 2.3.1.9 | AP019716_1_414 | -
rxn00874_c0: butanoyl-CoA:acetyl-CoA C-butanoyltransferase | Acetyl-CoA + Butyryl-CoA <=> CoA + 3-Oxohexanoyl-CoA | cytosol | 2.3.1.16, 2.3.1.9 | AP019716_1_414 | -
rxn12770_c0: (3R)-3-Hydroxyacyl-CoA:NADP+ oxidoreductase | H+ + NADPH + 3-Oxohexanoyl-CoA <=> NADP + (R)-Hydroxyhexanoyl-CoA | cytosol | 1.1.1.36 | AP019716_1_1531 or AP019716_1_2276 | -
rxn02680_c0: Octanoyl-CoA:acetyl-CoA C-acyltransferase | Acetyl-CoA + Octanoyl-CoA <=> CoA + 3-Oxodecanoyl-CoA | cytosol | 2.3.1.16, 2.3.1.9 | AP019716_1_414 | -
rxn12767_c0: (3R)-3-Hydroxyacyl-CoA:NADP+ oxidoreductase | H+ + NADPH + 3-Oxodecanoyl-CoA <=> NADP + (R)-Hydroxydecanoyl-CoA | cytosol | 1.1.1.36 | AP019716_1_1531 or AP019716_1_2276 | -
rxn02804_c0: myristoyl-CoA:acetylCoA C-myristoyltransferase | Acetyl-CoA + Myristoyl-CoA <=> CoA + 3-Oxopalmitoyl-CoA | cytosol | 2.3.1.16, 2.3.1.9 | AP019716_1_414 | -
rxn03243_c0: Decanoyl-CoA:acetyl-CoA C-acyltransferase | Acetyl-CoA + Decanoyl-CoA <=> CoA + 3-Oxododecanoyl-CoA | cytosol | 2.3.1.16, 2.3.1.9 | AP019716_1_414 | -
rxn12768_c0: (R)-Hydroxyacyl-CoA:NADP oxidoreductase | H+ + NADPH + 3-Oxododecanoyl-CoA <=> NADP + (R)-3-Hydroxydodecanoyl-CoA | cytosol | 1.1.1.36 | AP019716_1_1531 or AP019716_1_2276 | -
rxn03248_c0: Hexanoyl-CoA:acetyl-CoA C-acyltransferase | Acetyl-CoA + Hexanoyl-CoA <=> CoA + 3-Oxooctanoyl-CoA | cytosol | 2.3.1.16, 2.3.1.9 | AP019716_1_414 | -
rxn12771_c0: (3R)-3-Hydroxyacyl-CoA:NADP+ oxidoreductase | H+ + NADPH + 3-Oxooctanoyl-CoA <=> NADP + (R)-Hydroxyoctanoyl-CoA | cytosol | 1.1.1.36 | AP019716_1_1531 or AP019716_1_2276 | -
rxn03796_c0: rxn03796 | CoA + Benzoyl acetyl-CoA <=> H+ + Acetyl-CoA + Benzoyl-CoA | cytosol | 2.3.1.16, 2.3.1.9 | AP019716_1_414 | -
rxn05831_c0: Acyl-CoA:acetyl-CoA C-acyltransferase | Acetyl-CoA + Acyl-CoA <=> CoA + 3-Oxoacyl-CoA | cytosol | 2.3.1.16, 2.3.1.9 | AP019716_1_414 | -
rxn06038_c0: (3R)-3-Hydroxyacyl-CoA:NADP+ oxidoreductase | NADP + (R)-3-Hydroxyacyl-CoA <=> H+ + NADPH + 3-Oxoacyl-CoA | cytosol | 1.1.1.36 | AP019716_1_1531 | -
rxn06510_c0: Lauroyl-CoA:acetyl-CoA C-acyltransferase | Acetyl-CoA + Lauroyl-CoA <=> CoA + 3-Oxotetradecanoyl-CoA | cytosol | 2.3.1.16, 2.3.1.9 | AP019716_1_414 | -
rxn12769_c0: (3R)-3-Hydroxyacyl-CoA:NADP+ oxidoreductase | H+ + NADPH + 3-Oxotetradecanoyl-CoA <=> NADP + (R)-3-hydroxytetradecanoyl-coa | cytosol | 1.1.1.36 | AP019716_1_1531 or AP019716_1_2276 | -
rxn07681_c0: rxn07681 | Acetyl-CoA + OPC6-CoA <=> CoA + 3-Oxo-OPC8-CoA | cytosol | 2.3.1.16, 2.3.1.9 | AP019716_1_414 | -
rxn07685_c0: rxn07685 | Acetyl-CoA + OPC4-CoA <=> CoA + 3-Oxo-OPC6-CoA | cytosol | 2.3.1.16, 2.3.1.9 | AP019716_1_414 | -
rxn07689_c0: rxn07689 | Acetyl-CoA + (+)-7-Isojasmonic acid CoA <=> CoA + 3-Oxo-OPC4-CoA | cytosol | 2.3.1.16, 2.3.1.9 | AP019716_1_414 | -
rxn07727_c0: rxn07727 | Acetyl-CoA + (4Z,7Z,10Z,13Z,16Z,19Z)-Docosahexaenoyl-CoA <=> CoA + (6Z,9Z,12Z,15Z,18Z,21Z)-3-Oxotetracosahexa-6,9,12,15,18,21-enoyl-CoA | cytosol | 2.3.1.16, 2.3.1.9 | AP019716_1_414 | -
rxn07743_c0: rxn07743 | Acetyl-CoA + (4Z,7Z,10Z,13Z,16Z)-Docosapentaenoyl-CoA <=> CoA + (6Z,9Z,12Z,15Z,18Z)-3-Oxotetracosapenta-6,9,12,15,18-enoyl-CoA | cytosol | 2.3.1.16, 2.3.1.9 | AP019716_1_414 | -
rxn07880_c0: 7-methyl-3-oxo-6-octenoyl-CoA:acetyl-CoA C-acyltransferase | CoA + 7-Methyl-3-oxo-6-octenoyl-CoA <=> Acetyl-CoA + 5-Methylhex-4-enoyl-CoA | cytosol | 2.3.1.16, 2.3.1.9 | AP019716_1_414 | -
rxn07884_c0: 3-methylcrotonyl-CoA:acetyl-CoA C-acyltransferase | CoA + 5-Methyl-3-oxo-4-hexenoyl-CoA <=> H+ + Acetyl-CoA + Dimethylacryloyl-CoA | cytosol | 2.3.1.16, 2.3.1.9 | AP019716_1_414 | -
rxn00873_c0: Butanoate:CoA ligase (AMP-forming) | ATP + CoA + Butyrate => PPi + H+ + AMP + Butyryl-CoA | cytosol | 6.2.1.2, 6.2.1.3 | - | -
rxn03288_c0: acetyl-CoA C-acyltransferase, putative / 3-ketoacyl-CoA thiolase, putative | CoA + 3alpha,7alpha-Dihydroxy-5beta-24-oxocholestanoyl-CoA => Propionyl-CoA + Chenodeoxyglycocholoyl-CoA | cytosol | 2.3.1.16, 2.3.1.9 | AP019716_1_414 | -
rxn08767_c0: 3-ketoacyl-CoA thiolase | CoA + 3-Oxostearoyl-CoA => H+ + Acetyl-CoA + Palmitoyl-CoA | cytosol | 2.3.1.16, 2.3.1.9 | AP019716_1_414 | -